Aminosugar metabolism in Escherichia coli Jurua 18 11
Subsystem of AGORA2 Escherichia coli Jurua 18 11, a genome-scale metabolic model of Escherichia coli Jurua 18 11, version 2.01. It holds 17 reactions and 31 genes.

1. N-Acetylneuraminate lyase, EC 4.1.3.3
   N-acetylneuraminate → N-acetyl-D-mannosamine + Pyruvate  (cytosol)
   Genes: (ECJURUA1811_RS17695 or WP_000224714.1) or (WP_000224714.1 or ECJURUA1811_RS17695)
   Rhea 23299; KEGG R01811; MetaNetX MNXR95296

2. N-Acetyl-D-Mannosamine Kinase, EC 2.7.1.60
   N-acetyl-D-mannosamine + ATP → N-acetyl-D-mannosamine 6-phosphate(2-) + ADP + H+  (cytosol)
   Genes: WP_000209025.1 or ECJURUA1811_RS17680
   Rhea 25256; KEGG R02705; MetaNetX MNXR95805

3. N-acetylmannosamine 6-phosphate epimerase, EC 5.1.3.9
   N-acetyl-D-mannosamine 6-phosphate(2-) ⇌ N-acetyl-D-glucosamine 6-phosphate(2-)  (cytosol)
   Genes: ECJURUA1811_RS17685
   MetaNetX MNXR81674

4. Phosphoacetylglucosamine Mutase, EC 5.4.2.3
   N-acetyl-D-glucosamine 6-phosphate(2-) ⇌ N-Acetyl-D-glucosamine 1-phosphate  (cytosol)
   Genes: WP_001364286.1 or WP_000816471.1 or ECJURUA1811_RS24495
   MetaNetX MNXR95250

5. UDP-N-Acetylglucosamine Diphosphorylase, EC 2.7.7.23
   N-Acetyl-D-glucosamine 1-phosphate + H+ + UTP → Diphosphate + UDP-N-acetyl-alpha-D-glucosamine(2-)  (cytosol)
   Genes: 1115999.3.4221_5_4.peg
   MetaNetX MNXR105033

6. UDP-N-acetylglucosamine 2-epimerase, EC 5.1.3.14
   UDP-N-acetyl-alpha-D-glucosamine(2-) ⇌ UDP-N-acetyl-D-mannosamine  (cytosol)
   Genes: WP_000866672.1 or ECJURUA1811_RS21350
   MetaNetX MNXR55976

7. UDP-N-acetyl-D-mannosamine oxidoreductase, EC 1.1.1.336
   H2O + 2 NAD+ + UDP-N-acetyl-D-mannosamine → 3 H+ + 2 NADH + UDP-N-acetyl-D-mannosaminouronate  (cytosol)
   Genes: ECJURUA1811_RS21355 or WP_000006625.1
   MetaNetX MNXR55975

8. UDP-N-acetyl-D-glucosamine 2-epimerase (Hydrolysis), EC 3.2.1.183, 5.1.3.14, 5.1.3.7
   H2O + UDP-N-acetyl-alpha-D-glucosamine(2-) ⇌ N-acetyl-D-mannosamine + H+ + UDP  (cytosol)
   Genes: ECJURUA1811_RS21350 or WP_000866672.1
   KEGG R00414; MetaNetX MNXR105025

9. UDP-N-Acetylglucosamine 4-Epimerase, EC 5.1.3.7
   UDP-N-acetyl-alpha-D-glucosamine(2-) ⇌ UDP-N-acetyl-D-galactosamine(2-)  (cytosol)
   Genes: ECJURUA1811_RS04140 or (ECJURUA1811_RS11365 or ECJURUA1811_RS11355 or ECJURUA1811_RS04140 or WP_001265438.1)
   MetaNetX MNXR55978

10. UDP-N-acetylglucosamine acyltransferase, EC 2.3.1.129
   (R)-3-Hydroxytetradecanoyl-[acyl-carrier protein] + UDP-N-acetyl-alpha-D-glucosamine(2-) ⇌ acyl carrier protein + UDP-3-O-(3-hydroxytetradecanoyl)-N-acetylglucosamine  (cytosol)
   Genes: ECJURUA1811_RS00575 or WP_000565966.1
   MetaNetX MNXR38095

11. UDP-N-acetylglucosamine 1-carboxyvinyltransferase (EC 2.5.1.7)
   Phosphoenolpyruvate + UDP-N-acetyl-alpha-D-glucosamine(2-) ⇌ phosphate + UDP-N-acetyl-3-O-(1-carboxyvinyl)-D-glucosamine  (cytosol)
   Genes: ECJURUA1811_RS17545 or WP_000357259.1
   MetaNetX MNXR55980

12. N-Acetylglucosamine-6-Phosphate Deacetylase, EC 3.5.1.25
   N-acetyl-D-glucosamine 6-phosphate(2-) + H2O → Acetate + D-Glucosamine 6-phosphate  (cytosol)
   Genes: WP_000271170.1 or ECJURUA1811_RS03720 or WP_001364132.1
   Rhea 22939; KEGG R02059; MetaNetX MNXR95528

13. Glucosamine-6-Phosphate Deaminase, EC 3.5.99.6
   D-Glucosamine 6-phosphate + H2O → D-Fructose 6-phosphate + Ammonium  (cytosol)
   Genes: ECJURUA1811_RS03725 or WP_001237072.1 or WP_000766900.1
   Rhea 12175; KEGG R00765; MetaNetX MNXR99905

14. Glutamine-Fructose-6-Phosphate Transaminase, EC 2.6.1.16
   D-Fructose 6-phosphate + L-glutamine → D-Glucosamine 6-phosphate + L-glutamate  (cytosol)
   Genes: 1115999.3.4220.peg
   MetaNetX MNXR100107

15. Hexosaminidase, EC 3.2.1.52
   N,N-diacetylchitobiose + H2O ⇌ 2 N-acetyl-D-glucosamine  (cytosol)
   Genes: WP_000529332.1
   MetaNetX MNXR5635

16. UDPglucosamine 4-epimerase
   UDP-glucosamine ⇌ UDP-galactosamine  (cytosol)
   Genes: ECJURUA1811_RS11365 or WP_001265438.1 or ECJURUA1811_RS04140 or ECJURUA1811_RS11355

17. Hexokinase (D-Glucosamine:ATP), EC 2.7.1.1, 2.7.1.8
   ATP + D-Glucosamine → ADP + D-Glucosamine 6-phosphate + H+  (cytosol)
   Genes: WP_001208134.1 or ECJURUA1811_RS11995
   Rhea 10951; KEGG R01961; MetaNetX MNXR100613